Reactions with no subsystem in Helicobacter pylori 26695
Subsystem of 85962.8 (emmamglass/PATHGENN), a genome-scale metabolic model of Helicobacter pylori 26695. It holds 79 reactions and 60 genes.
Identifiers like nfl:COO91_09406 are KEGG genes, often of other species, which seem to stand in for this genome's matching genes.

1. NADH:(quinone-acceptor) oxidoreductase, EC 1.6.5.2
   Vitamin K + NADH + H+ <-> Reduced Vitamin K + NAD  (cytosol)
   Genes: nfl:COO91_09406

2. 4-(phosphonooxy)threonine:NAD oxidoreductase, EC 1.1.1.262
   NAD + 4-(Phosphonooxy)-threonine -> NADH + CO2 + 3-Amino-2-oxopropyl phosphate  (cytosol)
   Genes: rhj:HZY79_12550 or hpy:HP1583

3. Aconitate Hydratase, Glyoxysome, EC 4.2.1.3
   Citrate <-> Isocitrate  (cytosol)
   Genes: hpy:HP0779

4. [enzyme]-S-sulfanylcysteine:tRNA-uridine sulfurtransferase(ATP-hydrolysing), EC 2.8.1.4
   tRNA uridine + C15812 + ATP <-> tRNA containing s2U + C15811 + PPi + AMP  (cytosol)
   Genes: hpy:HP0013 or hpy:HP1335

5. Cytochrome C Oxidase, EC 1.7.2.1, 1.9.3.1
   4 Cytochrome c2+ + O2 + 4 H+ <-> 4 Cytochrome c3+ + 2 H2O  (cytosol)
   Genes: gim:F1728_07330 or rbar:AWN76_001580 or hhy:Halhy_4875

6. Ferrocytochrome C Oxygen Oxidoreductase
   3 O2 + 12 H+ + 4 Cytochrome c2+ <-> 6 H2O + 4 Cytochrome c3+  (cytosol)

7. ATP:adenylylsulfate 3'-phosphotransferase, EC 2.7.1.25
   Adenylylselenate + ATP <-> 3'-Phosphoadenylylselenate + ADP + H+  (cytosol)
   Genes: bra:BRADO1063 or pmob:HG718_01310 or ahu:A6A40_03165 or brk:CWS35_01960

8. Monocarboxylic acid amide amidohydrolase, EC 3.5.1.4
   Monocarboxylic acid amide + H2O <-> Carboxylic acid + NH3  (cytosol)
   Genes: hpy:HP0294 or vei:Veis_0353

9. (FeFe)-hydrogenase, EC 1.12.7.2, 1.12.99.-
   2 H+ + 2 Reducedferredoxin <-> H2 + 2 Oxidizedferredoxin  (cytosol)
   Genes: atm:ANT_22050 or vai:BU251_04515

10. 2-oxoglutarate synthase, EC 1.2.7.3
   CO2 + H+ + Succinyl-CoA + Reducedferredoxin <-> CoA + 2-Oxoglutarate + Oxidizedferredoxin  (cytosol)
   Genes: hpy:HP0588 or hpy:HP0589 or hpy:HP0590 or hpy:HP0591

11. Oxalosuccinate Carboxy-Lyase (2-Oxoglutarate-Forming), EC 1.1.1.42
   NADP + 2 H+ + Oxalosuccinate <-> NADPH + CO2 + 2-Oxoglutarate  (cytosol)

12. E 4 Hydroxy 3 Methylbut 2 En 1 Yl Diphosphate Oxidized Ferredoxin Oxidoreductase Hydrating
   10 H+ + 5 2-C-methyl-D-erythritol2-4-cyclodiphosphate + 2 Reducedferredoxin <-> 5 H2O + 5 1-Hydroxy-2-methyl-2-butenyl 4-diphosphate + 2 Oxidizedferredoxin  (cytosol)

13. rxn41598_c, EC 1.18.6.2
   40 H2O + 40 ATP + N2 + 12 Reduced-ferredoxins <-> 40 ADP + 40 Phosphate + 2 NH3 + 26 H+ + 3 H2 + 12 Oxidized-ferredoxins  (cytosol)

14. Pled, EC 2.7.7.65
   2 GTP <-> 2 PPi + 2 H+ + cdiGMP  (cytosol)
   Genes: dti:Desti_0042 or mzi:HWN40_06070 or salq:SYNTR_2283 or hmc:HYPMC_1121 or hmr:Hipma_0333 or gao:A2G06_00385 or spdr:G6053_08990

15. Phosphodiesterase (Misleading), EC 3.1.4.52
   cdiGMP + H2O <-> 5'-Phosphoguanylyl(3'->5')guanosine + H+  (cytosol)
   Genes: zdf:AN401_00140 or mad:HP15_p187g91

16. Methanol Hydrogen Peroxide Oxidoreductase, EC 1.11.1.21, 1.11.1.6, 1.11.1.7
   H2O2 + Methanol -> Formaldehyde + 2 H2O  (cytosol)
   Genes: hpy:HP0875 or hpy:HP0485

17. Purine-Nucleoside:Phosphate Ribosyltransferase, EC 2.4.2.1
   Purine + Ribose 1-phosphate -> Nebularine + Phosphate  (cytosol)
   Genes: grl:LPB144_01320 or hpy:HP1178

18. CTP:tRNA cytidylyltransferase, EC 2.7.7.72
   tRNA with a 3' cytidine + CTP <-> tRNA with a 3' CC + PPi + H+  (cytosol)
   Genes: ccha:ELD05_04850

19. ATP:tRNA adenylyltransferase, EC 2.7.7.72
   tRNA with a 3' CC + ATP <-> tRNA with a 3' CCA end + PPi + H+  (cytosol)
   Genes: ccha:ELD05_04850

20. ATP:N-acetyl-D-glucosamine 1-phosphotransferase, EC 2.7.1.162
   N-Acetyl-beta-D-glucosamine + ATP <-> 2-acetamido-2-deoxy-1-O-phosphonato-alpha-D-glucopyranose + ADP + H+  (cytosol)
   Genes: rva:Rvan_3095

21. Malate Oxidase, EC 1.1.3.3
   O2 + L-Malate -> H2O2 + Oxaloacetate  (cytosol)
   Genes: hpy:HP0086

22. Atp:L-Selenomethione S-Adenosyltransferase, EC 2.5.1.6
   Selenomethionine + H2O + ATP <-> Se-Adenosylselenomethionine + Phosphate + PPi + H+  (cytosol)
   Genes: hpy:HP0197

23. 3'(2'),5'-BISPHOSPHATE-NUCLEOTIDASE-RXN, EC 3.1.3.7
   H2O + Adenosine 3-5-bisphosphate -> Phosphate + AMP  (cytosol)
   Genes: kst:KSMBR1_2007 or dal:Dalk_2742 or mgos:DIU38_022170

24. Plastoquinol:oxidized-plastocyanin oxidoreductase, EC 1.10.9.1
   Plastoquinol-9 + 2 Oxidized plastocyanin <-> Plastoquinone A + 2 Reduced plastocyanin + 2 H+  (cytosol)
   Genes: gbm:Gbem_1088

25. Plastoquinol:oxidized-plastocyanin oxidoreductase, EC 1.10.9.1
   Plastoquinol-1 + 2 Oxidized plastocyanin <-> Plastoquinone-1 + 2 H+ + 2 Reduced plastocyanin  (cytosol)
   Genes: gbm:Gbem_1088

26. 4-Carboxy-4-hydroxy-2-oxoadipate hydro-lyase, EC 4.2.1.80
   4-Carboxy-4-hydroxy-2-oxoadipate <-> 4-Carboxy-2-oxo-3-hexenedioate + H2O  (cytosol)
   Genes: ebw:BWG_0239

27. 1.3.1.10-RXN, EC 1.3.1.104, 1.3.1.39
   Acyl-[acyl-carrier protein] + NADP <-> trans-2,3-Dehydroacyl-[acyl-carrier protein] + NADPH + H+  (cytosol)
   Genes: hpy:HP0195

28. Nicotinate Nucleotide Pyrophosphate Phosphoribosyltransferase Carboxylating
   H+ + 5 PRPP + 3 Quinolinate -> 13 CO + 6 PPi + 3 Nicotinate ribonucleotide  (cytosol)
   Genes: hpy:HP1355

29. N-Acetylmuramoyl-Ala amidohydrolase, EC 3.5.1.28
   N-Acetylmuramoyl-Ala + H2O <-> N-Acetyl-D-muramoate + L-Alanine  (cytosol)
   Genes: hpy:HP0772 or bcoh:BC6307_16085 or top:TOPB45_0428

30. Protein biosynthesis
   0.5 L-Alanine + 0.25 L-Arginine + 0.5 L-Asparagine + 0.5 L-Aspartate + 0.05 L-Cysteine + 0.25 L-Glutamine + 0.5 L-Glutamate + 0.5 Glycine + 0.05 L-Histidine + 0.5 L-Isoleucine + 0.5 L-Leucine + 0.5 L-Lysine + 0.25 L-Methionine + 0.5 L-Phenylalanine + 0.25 L-Proline + 0.5 L-Serine + 0.5 L-Threonine + 0.05 L-Tryptophan + 0.25 L-Tyrosine + 0.5 L-Valine + H2O + 20 ATP -> Protein biosynthesis + 20 ADP + 20 Phosphate  (cytosol)

31. Biomass Reaction
   0.4 Protein biosynthesis + 0.15 RNA transcription + 0.05 DNA replication + 0.05 Lipid + 0.2 Cofactor Pool + 20 H2O + 20 ATP -> Biomass + 20 ADP + 20 Phosphate  (cytosol)

32. Glucose 6-Phosphate Dehydrogenase (G6P-A), EC 1.1.1.49
   NADP + 6-O-phosphonato-alpha-D-glucopyranose <-> NADPH + H+ + 6-phospho-D-glucono-1-5-lactone  (cytosol)
   Genes: hpy:HP1101

33. Acylphosphatase, EC 3.6.1.7
   H2O + 1,3-Bisphospho-D-glycerate -> Phosphate + H+ + 3-Phosphoglycerate  (cytosol)
   Genes: cma:Cmaq_1977

34. precorrin-6Y C5,15-methyltransferase (decarboxylating), EC 2.1.1.132
   Cobalt-precorrin 6B + 2 S-Adenosyl-L-methionine <-> Cobalt-precorrin 8 + CO2 + 2 S-Adenosyl-homocysteine + H+  (cytosol)
   Genes: pbq:C3V37_02295

35. 3-Methyl-2-Oxobutanoate:Lipoamide Oxidoreductase(Decarboxylating And Acceptor-2-Methylpropanoylating), EC 1.2.4.4
   Lipoamide + H+ + 3-Methyl-2-oxobutanoate -> S-(2-Methylpropionyl)-dihydrolipoamide + CO2  (cytosol)
   Genes: sta:STHERM_c19760

36. 2-oxoisovalerate dehydrogenase, putative / 3-methyl-2-oxobutanoate dehydrogenase, putative / branched-chain alpha-keto acid dehydrogenase E1 alpha subunit, putative, EC 1.2.4.4
   2-Oxo-3-methylvalerate + H+ + Lipoamide <-> S-(2-Methylbutanoyl)-dihydrolipoamide + CO2  (cytosol)
   Genes: sta:STHERM_c19760

37. O3-Acetyl-L-serine acetate-lyase (adding hydrogen sulfide), EC 2.5.1.47, 2.5.1.49
   H2S2O3 + O-Acetyl-L-serine + trdrd <-> Sulfite + Acetate + H+ + L-Cysteine + trdox  (cytosol)
   Genes: hpy:HP0107

38. Hydrogen Sulfide Nadp Oxidoreductase
   3 H2O + NADP + H2S <-> NADPH + 5 H+ + Sulfite  (cytosol)

39. (5-L-Glutamyl)-Peptide:Se-Methylselenocysteine 5-Glutamyltransferase, EC 2.3.2.2
   Se-Methylselenocysteine + (5-L-Glutamyl)-peptide <-> 5-L-Glutamyl-Se-methylselenocysteine + Peptide  (cytosol)
   Genes: hpy:HP1118

40. gamma-glutamyltranspeptidase family protein, EC 2.3.2.2
   Leukotriene C4 + H2O <-> LTD4 + 2-Aminoglutaric acid  (cytosol)
   Genes: hpy:HP1118

41. Gamma Glutamyl Beta Aminopropiononitrile Amidohydrolase
   2-Aminoglutaric acid + H+ + L-3-Cyanoalanine -> gamma-Glutamyl-3-aminopropiononitrile + H2O + CO2  (cytosol)
   Genes: hpy:HP1118

42. tRNA-guanine:queuine tRNA-ribosyltransferase, EC 2.4.2.29
   Base Q + tRNA guanine <-> tRNA queuine + Guanine  (cytosol)
   Genes: hpy:HP0281 or psf:PSE_3210

43. dTDPglucose 4-epimerase, EC 5.1.3.2
   dTDPglucose <-> dTDP-galactose  (cytosol)
   Genes: hpy:HP0360

44. Nitrite:Nitrite Oxidoreductase, EC 1.7.6.1
   3 Nitrite <-> Nitrate + 2 NO + H2O + H+  (cytosol)

45. nitric oxide, NAD(P)H2:oxygen oxidoreductase, EC 1.14.12.17
   NADH + 2 O2 + 2 NO -> NAD + H+ + 2 Nitrate  (cytosol)

46. rxn40643_c, EC 1.14.14.47
   4 O2 + 2 L-Arginine + 4 H+ + 3 Reduced-flavodoxins <-> 4 H2O + 2 Citrulline + 2 NO + 3 Oxidized-flavodoxins  (cytosol)

47. Sodium Pump, EC 3.6.3.9, 7.2.2.l
   2 K+ [extracellular] + 3 Na+ [extracellular] + H2O [extracellular] + ATP [cytosol] <-> 2 K+ [cytosol] + 3 Na+ [cytosol] + ADP [cytosol] + Phosphate [cytosol] + H+ [cytosol]

48. diacylglycerol kinase (n-C14:0), EC 2.7.1.107
   1,2-Diacyl-sn-glycerol ditetradecanoyl + ATP <-> 1,2-ditetradecanoyl-sn-glycerol 3-phosphate + ADP  (cytosol)

49. CDP-diacylglycerol synthetase (n-C14:0), EC 2.7.7.41
   CTP + 1,2-ditetradecanoyl-sn-glycerol 3-phosphate <-> CDP-1,2-ditetradecanoylglycerol + PPi + H+  (cytosol)

50. Phosphatidylglycerol synthase (n-C14:0), EC 2.7.8.5
   Glycerol-3-phosphate + CDP-1,2-ditetradecanoylglycerol <-> Phosphatidylglycerophosphate ditetradecanoyl + CMP  (cytosol)

51. Lipid composition
   0.005 Phosphatidylglycerophosphate dihexadecanoyl + 0.005 Phosphatidylglycerol dioctadecanoyl + 0.005 Diglucosyl-1,2 dipalmitoylglycerol + 0.005 Diglucosyl-1,2 dimyristoylglycerol + 0.005 Monoglucosyl-1,2 dipalmitoylglycerol + 0.005 Monoglucosyl-1,2 dimyristoylglycerol + 0.005 Phosphatidylglycerophosphate ditetradecanoyl -> Lipid  (cytosol)

52. Phospholipase A1 (phosphatidate, n-C14:0) (periplasm), EC 3.1.1.32
   H2O + 1,2-ditetradecanoyl-sn-glycerol 3-phosphate <-> H+ + Myristic acid + 2-tetradecanoyl-sn-glycerol 3-phosphate  (cytosol)

53. Lysophospholipase L2 (2-acylglycerophosphotidate, n-C14:0), EC 3.1.1.5
   2-tetradecanoyl-sn-glycerol 3-phosphate + H2O <-> Myristic acid + 2 H+ + Glycerol-3-phosphate  (cytosol)

54. Sn-Glycerol-3-Phosphate:D-Glucose 6-Phosphotransferase, EC 2.7.1.142
   Glycerol-3-phosphate + beta-D-Glucose <-> Glycerol + beta-D-Glucose 6-phosphate  (cytosol)

55. cardiolipin synthase (periplasmic, n-C18:0)
   2 Phosphatidylglycerol dioctadecanoyl <-> cardiolipin tetraoctadecanoyl + Glycerol  (cytosol)

56. cardiolipin hydrolase (periplasm, n-C18:0)
   cardiolipin tetraoctadecanoyl + H2O <-> 1,2-dioctadecanoyl-sn-glycerol 3-phosphate + Phosphatidylglycerol dioctadecanoyl  (cytosol)

57. Phospholipase A1 (phosphatidate, n-C18:0) (periplasm), EC 3.1.1.32
   H2O + 1,2-dioctadecanoyl-sn-glycerol 3-phosphate <-> 2-octadecanoyl-sn-glycerol 3-phosphate + H+ + ocdca  (cytosol)

58. Lysophospholipase L2 (2-acylglycerophosphotidate, n-C18:0), EC 3.1.1.5
   H2O + 2-octadecanoyl-sn-glycerol 3-phosphate <-> 2 H+ + Glycerol-3-phosphate + ocdca  (cytosol)

59. Phosphatidylglycerol synthase (n-C16:0), EC 2.7.8.5
   Glycerol-3-phosphate + CDP-1,2-dihexadecanoylglycerol <-> CMP + Phosphatidylglycerophosphate dihexadecanoyl  (cytosol)

60. Lysophospholipase L2 (2-acylglycerophosphotidate, n-C16:0), EC 3.1.1.5
   H2O + 2-hexadecanoyl-sn-glycerol 3-phosphate <-> 2 H+ + Glycerol-3-phosphate + Palmitate  (cytosol)

61. Phospholipase A1 (phosphatidate, n-C16:0) (periplasm), EC 3.1.1.32
   1,2-dihexadecanoyl-sn-glycerol 3-phosphate + H2O <-> 2-hexadecanoyl-sn-glycerol 3-phosphate + H+ + Palmitate  (cytosol)

62. Methenyltetrahydrofolate cyclohydrolase, EC 3.5.4.9
   H2O + 5-Methyltetrahydrofolate -> 4 H+ + 10-Formyltetrahydrofolate  (cytosol)

63. Hydrogen selenide:NADP+ oxidoreductase, EC 1.8.1.2
   3 H2O + 3 NADPH + Selenide <-> 3 NADP + 10 H+ + Selenite  (cytosol)

64. RNA transcription
   0.5 CTP + 0.5 UTP + 2 ATP + 0.5 GTP + H2O -> RNA transcription + 2 ADP + 2 Phosphate + PPi  (cytosol)

65. protoporphyrinogen oxidase anaerobic
   ProtoporphyrinogenIX <-> 6 H+ + Protoporphyrin  (cytosol)

66. protoporphyrinogen oxidase (anaerobic), EC 1.3.3.4
   3 Fumarate + ProtoporphyrinogenIX <-> 3 Succinate + Protoporphyrin  (cytosol)

67. Fatty acid oxidation (octadecanoate)
   8 NADH + PPi + AMP + 9 Acetyl-CoA + 9 H+ + 8 FADH2 -> ocdca + 8 H2O + ATP + 8 NAD + 9 CoA + 8 FAD  (cytosol)

68. CDP-Diacylglycerol pyrophostatase (n-C16:0), EC 3.6.1.26
   CDP-1,2-dihexadecanoylglycerol + H2O <-> CMP + H+ + 1,2-dihexadecanoyl-sn-glycerol 3-phosphate  (cytosol)

69. diacylglycerol kinase (n-C16:0), EC 2.7.1.107
   1,2-Diacyl-sn-glycerol dihexadecanoyl + ATP <-> ADP + 1,2-dihexadecanoyl-sn-glycerol 3-phosphate  (cytosol)

70. DNA replication
   dATP + 0.5 dCTP + TTP + 0.5 dGTP + 4 ATP + H2O -> DNA replication + 4 ADP + 4 Phosphate + PPi  (cytosol)

71. Fatty acid oxidation (n-C16:0)
   7 NADH + PPi + AMP + 8 Acetyl-CoA + 8 H+ + 7 FADH2 -> 7 H2O + ATP + 7 NAD + 8 CoA + 7 FAD + Palmitate  (cytosol)

72. Cofactor Pool
   0.005 Cl- + 0.005 BIOT + 0.005 PAN + 0.005 Pyridoxol + 0.005 Folate + 0.005 Nicotinamide + 0.005 ABEE + 0.005 Riboflavin + 0.005 Thiamin + 0.005 Co2+ + 0.005 Mn2+ + 0.005 Mg + 0.005 Na+ + 0.005 Ca2+ + 0.005 Fe2+ + 0.005 K+ + 0.005 Acetyl-CoA + 0.0005 CoA + 0.0005 FAD + 0.005 NAD + 0.005 NADH + 0.005 NADP + 0.005 NADPH + 0.005 ATP + 0.005 ADP + 0.5 Phosphate + 0.005 PPi + 0.005 GTP + 0.005 GDP -> Cofactor Pool  (cytosol)

73. palmitoyl-UDP-glucosyltransferase (monoglucosyl)
   UDP-glucose + 1,2-Diacyl-sn-glycerol dihexadecanoyl <-> UDP + Monoglucosyl-1,2 dipalmitoylglycerol  (cytosol)

74. palmitoyl-UDP-glucosyltransferase (diglucosyl)
   UDP-glucose + Monoglucosyl-1,2 dipalmitoylglycerol <-> UDP + Diglucosyl-1,2 dipalmitoylglycerol  (cytosol)

75. Fatty acid oxidation (tetradecanoate)
   6 NADH + PPi + AMP + 7 Acetyl-CoA + 7 H+ + 6 FADH2 -> 6 H2O + ATP + 6 NAD + 7 CoA + 6 FAD + Myristic acid  (cytosol)

76. myristoyl-UDP-glucosyltransferase (monoglucosyl)
   UDP-glucose + 1,2-Diacyl-sn-glycerol ditetradecanoyl <-> UDP + Monoglucosyl-1,2 dimyristoylglycerol  (cytosol)

77. myristoyl-UDP-glucosyltransferase (diglucosyl)
   UDP-glucose + Monoglucosyl-1,2 dimyristoylglycerol <-> UDP + Diglucosyl-1,2 dimyristoylglycerol  (cytosol)

78. Acetyl-Coa Carboxylase (Biotin-Dependent), EC 6.4.1.2
   Carboxybiotin-carboxyl-carrier protein + Acetyl-CoA <-> Holo-[carboxylase] + Malonyl-CoA  (cytosol)
   Genes: hpy:HP0557 or hpy:HP0950

79. biotin carboxylase, EC 6.3.4.14
   ATP + H2CO3 + Holo-[carboxylase] <-> ADP + Phosphate + H+ + Carboxybiotin-carboxyl-carrier protein  (cytosol)
   Genes: hpy:HP0370

Genes: nfl:COO91_09406, rhj:HZY79_12550, hpy:HP1583, hpy:HP0779, hpy:HP0013, hpy:HP1335, gim:F1728_07330, rbar:AWN76_001580, hhy:Halhy_4875, bra:BRADO1063, pmob:HG718_01310, ahu:A6A40_03165, brk:CWS35_01960, hpy:HP0294, vei:Veis_0353, hpy:HP0557, hpy:HP0950, atm:ANT_22050, vai:BU251_04515, zdf:AN401_00140, mad:HP15_p187g91, hpy:HP0588, hpy:HP0589, hpy:HP0590, hpy:HP0591, dti:Desti_0042, mzi:HWN40_06070, salq:SYNTR_2283, hmc:HYPMC_1121, hmr:Hipma_0333, gao:A2G06_00385, spdr:G6053_08990, hpy:HP0875, hpy:HP0485, grl:LPB144_01320, hpy:HP1178, ccha:ELD05_04850, rva:Rvan_3095, hpy:HP0086, hpy:HP0197, kst:KSMBR1_2007, dal:Dalk_2742, mgos:DIU38_022170, gbm:Gbem_1088, ebw:BWG_0239, hpy:HP0195, hpy:HP1355, hpy:HP0370, hpy:HP0772, bcoh:BC6307_16085, top:TOPB45_0428, hpy:HP1101, cma:Cmaq_1977, pbq:C3V37_02295, sta:STHERM_c19760, hpy:HP0107, hpy:HP1118, hpy:HP0281, psf:PSE_3210, hpy:HP0360